Alcanivorax-pacificus (paromita98/RECONSTRUCTION-OF-GENOME-SCALE-METABOLIC-MODEL): salinosporamide A biosynthesis
Organism: Isoalcanivorax pacificus
12 reactions.

reaction | equation | compartment | EC | gene rule | PMID
rxn01138_c0: Adenosine:phosphate alpha-D-ribosyltransferase | Phosphate + Adenosine ⇌ Adenine + Ribose 1-phosphate | cytosol | 2.4.2.1 | - | -
rxn01859_c0: Deoxyadenosine:orthophosphate ribosyltransferase | Phosphate + Deoxyadenosine ⇌ Adenine + deoxyribose-1-phosphate | cytosol | 2.4.2.1 | - | -
rxn01446_c0: Deoxyguanosine:orthophosphate ribosyltransferase | Phosphate + Deoxyguanosine ⇌ Guanine + deoxyribose-1-phosphate | cytosol | 2.4.2.1 | - | -
rxn01548_c0: guanosine:phosphate alpha-D-ribosyltransferase | Phosphate + Guanosine ⇌ Ribose 1-phosphate + Guanine | cytosol | 2.4.2.1 | - | -
rxn01358_c0: inosine:phosphate alpha-D-ribosyltransferase | Phosphate + Inosine ⇌ Ribose 1-phosphate + HYXN | cytosol | 2.4.2.1 | - | -
rxn01985_c0: Deoxyinosine:orthophosphate ribosyltransferase | Phosphate + Deoxyinosine ⇌ HYXN + deoxyribose-1-phosphate | cytosol | 2.4.2.1 | - | -
rxn01799_c0: deoxyuridine:orthophosphate 2-deoxy-D-ribosyltransferase | Phosphate + Deoxyuridine ⇌ Uracil + deoxyribose-1-phosphate | cytosol | 2.4.2.1 | - | -
rxn01684_c0: purine-nucleoside:phosphate ribosyltransferase | Phosphate + Nebularine ⇌ Ribose 1-phosphate + Purine | cytosol | 2.4.2.1 | - | -
rxn01256_c0: Chorismate pyruvatemutase | Chorismate → Prephenate | cytosol | 5.4.99.5 | - | -
rxn01646_c0: N-Ribosylnicotinamide:orthophosphate ribosyltransferase | Phosphate + N-Ribosylnicotinamide → H+ + Ribose 1-phosphate + Nicotinamide | cytosol | 2.4.2.1 | - | -
rxn01647_c0: Nicotinate D-ribonucleoside:orthophosphate ribosyltransferase | Phosphate + Nicotinate D-ribonucleoside → H+ + Ribose 1-phosphate + Niacin | cytosol | 2.4.2.1 | - | -
rxn01649_c0: Xanthosine:orthophosphate ribosyltransferase | Phosphate + Xanthosine → Ribose 1-phosphate + XAN | cytosol | 2.4.2.1 | - | -